Ubiquinone and other terpenoid-quinone biosynthesis in Clostridium sp. CAG:277
Subsystem of 1262790.0 (lanl/friendlyNets), a genome-scale metabolic model of Clostridium sp. CAG:277. It holds 12 reactions and 6 genes.
The model file names no subsystems; reactions are grouped by the subsystem or pathway that their identifiers have in BiGG, VMH, KEGG or MetaCyc, so a group may be only a fragment of its pathway.

1. L-Tyrosine:2-oxoglutarate aminotransferase (rxn00527_c0), EC 2.6.1.1, 2.6.1.5, 2.6.1.57
   2-Oxoglutarate + L-Tyrosine <=> L-Glutamate + p-hydroxyphenylpyruvate  (cytosol)
   Genes: CDE69353.1 or CDE69353.1 or CDE68214.1 or CDE68888.1 or CDE69894.1 or CDE68537.1 or CDE69353.1 or CDE69354.1

2. chorismate pyruvate-lyase (4-hydroxybenzoate-forming) (rxn00966_c0), EC 4.1.3.40
   Chorismate => 4-Hydroxybenzoate + Pyruvate  (cytosol)

3. all-trans-octaprenyl-diphosphate:4-hydroxybenzoate 3-octaprenyltransferase (rxn03893_c0), EC 2.5.1.-, 2.5.1.39
   4-Hydroxybenzoate + Farnesylfarnesylgeraniol => 3-Octaprenyl-4-hydroxybenzoate + PPi + H+  (cytosol)

4. Chorismate hydroxymutase (rxn01258_c0), EC 5.4.4.2, 5.4.99.6
   Chorismate => Isochorismate  (cytosol)

5. 2-succinyl-5-enolpyruvyl-6-hydroxy-3-cyclohexene-1-carboxylate synthase (rxn11702_c0), EC 2.2.1.9
   Isochorismate + 2-Oxoglutarate + H+ => CO2 + 2-Succinyl-5-enolpyruvyl-6-hydroxy-3-cyclohexene-1-carboxylate  (cytosol)

6. 2-succinyl-6-hydroxy-2,4-cyclohexadiene-1-carboxylate synthase (rxn11703_c0), EC 4.2.99.20
   2-Succinyl-5-enolpyruvyl-6-hydroxy-3-cyclohexene-1-carboxylate => SHCHC + Pyruvate  (cytosol)

7. (1R,6R)-6-hydroxy-2-succinylcyclohexa-2,4-diene-1-carboxylate hydrolyase (2-succinylbenzoate-forming) (rxn02832_c0), EC 4.2.1.113
   SHCHC => H2O + Succinylbenzoate  (cytosol)

8. O-Succinylbenzoate:CoA ligase (AMP-forming) (rxn02831_c0), EC 6.2.1.26
   Succinylbenzoate + ATP + CoA => PPi + AMP + H+ + Succinylbenzoyl-CoA  (cytosol)

9. rxn03396 (rxn03396_c0), EC 1.14.13.-
   2-Octaprenyl-6-methoxyphenol + NADPH + O2 => H2O + NADP + H+ + 2-Octaprenyl-6-methoxy-1,4-benzoquinone  (cytosol)

10. rxn03397_c0, EC 2.1.1.201
   2-Octaprenyl-6-methoxy-1,4-benzoquinone + S-Adenosyl-L-methionine => 2-Octaprenyl-3-methyl-6-methoxy-1,4-benzoquinone + S-Adenosyl-homocysteine + H+  (cytosol)

11. 2-Octaprenyl-3-methyl-6-methoxy-1,4-benzoquinone ,NADPH2:oxygen oxidoreductase (rxn04139_c0), EC 1.14.13.-
   NADPH + O2 + H+ + 2-Octaprenyl-3-methyl-6-methoxy-1,4-benzoquinone => H2O + NADP + 2-Octaprenyl-3-methyl-5-hydroxy-6-methoxy-1,4-benzoquinone  (cytosol)

12. 3-demethylubiquinone-9 3-o-methyltransferase (rxn11946_c0), EC 2.1.1.64
   2-Octaprenyl-3-methyl-5-hydroxy-6-methoxy-1,4-benzoquinone + S-Adenosyl-L-methionine => S-Adenosyl-homocysteine + H+ + Ubiquinone-8  (cytosol)

Genes: CDE69353.1, CDE68214.1, CDE68888.1, CDE69894.1, CDE68537.1, CDE69354.1